Reactions with no subsystem in Komagataella phaffii GS115 (part 35 of 129)
Subsystem of modelPP_Amylase (edkerk/pcSecYeastSpecies), a genome-scale metabolic model of Komagataella phaffii GS115. It holds 18092 reactions and 849 genes.

5919. PAS chr2-2 0193 M8 GLNG Golgi N linked glycosylation II sec Mnn2pB complex (PAS_chr2-2_0193_GLNG_Golgi_N_linked_glycosylation_II_sec_Mnn2pB_complex)
   0.4 GDP-D-mannose + PAS_chr2-2_0193_M8_GNG_G3 -> 0.4 GDP + PAS_chr2-2_0193_M8_GNG_G4  (Golgi)

5920. PAS chr2-2 0193 M8 GLNG Golgi N linked glycosylation II sec Mnn2pC complex (PAS_chr2-2_0193_GLNG_Golgi_N_linked_glycosylation_II_sec_Mnn2pC_complex)
   0.4 GDP-D-mannose + PAS_chr2-2_0193_M8_GNG_G3 -> 0.4 GDP + PAS_chr2-2_0193_M8_GNG_G4  (Golgi)

5921. PAS_chr2-2_0201_degradation_misfolding_c
   PAS_chr2-2_0201_misfolding -> PAS_chr2-2_0201_subunit  (cytoplasm)

5922. r_PAS_chr2-2_0201_subunit_degradation
   670 H2O + 670 ATP + PAS_chr2-2_0201_subunit -> 670 H+ + 670 Phosphate + 11 L-Glutamine + 39 L-Glutamate + 670 ADP + 13 L-Methionine + 55 L-Serine + 20 L-Alanine + 23 L-Aspartate + 28 Glycine + 31 L-Asparagine + 28 L-Arginine + 10 L-Tryptophan + 38 L-Phenylalanine + 40 L-Lysine + 23 L-Tyrosine + 18 L-Threonine + 10 L-Cysteine + 38 L-Leucine + 13 L-Histidine + 27 L-Valine + 26 L-Proline + 26 L-Isoleucine  (cytoplasm)

5923. PAS chr2-2 0201 M8 GLNG Golgi N linked glycosylation I sec Och1p complex (PAS_chr2-2_0201_GLNG_Golgi_N_linked_glycosylation_I_sec_Och1p_complex)
   2 GDP-D-mannose + PAS_chr2-2_0201_M8 -> 2 GDP + PAS_chr2-2_0201_M8_GNG_G1  (Golgi)

5924. PAS chr2-2 0201 M8 GLNG Golgi N linked glycosylation II sec MPOLI complex (PAS_chr2-2_0201_GLNG_Golgi_N_linked_glycosylation_II_sec_MPOLI_complex)
   3.6 GDP-D-mannose + PAS_chr2-2_0201_M8_GNG_G1 -> 3.6 GDP + PAS_chr2-2_0201_M8_GNG_G2  (Golgi)

5925. PAS chr2-2 0201 M8 GLNG Golgi N linked glycosylation III sec MPoLII complex (PAS_chr2-2_0201_GLNG_Golgi_N_linked_glycosylation_III_sec_MPoLII_complex)
   12 GDP-D-mannose + PAS_chr2-2_0201_M8_GNG_G2 -> 12 GDP + PAS_chr2-2_0201_M8_GNG_G3  (Golgi)

5926. PAS chr2-2 0201 M8 GLNG Golgi N linked glycosylation II sec Mnn2pA complex (PAS_chr2-2_0201_GLNG_Golgi_N_linked_glycosylation_II_sec_Mnn2pA_complex)
   0.4 GDP-D-mannose + PAS_chr2-2_0201_M8_GNG_G3 -> 0.4 GDP + PAS_chr2-2_0201_M8_GNG_G4  (Golgi)

5927. PAS_chr2-2_0201_M8_GNG_G4 Mature (PAS_chr2-2_0201_Mature)
   PAS_chr2-2_0201_M8_GNG_G4 -> PAS_chr2-2_0201_M8_GNG_G4_mature  (Golgi)

5928. PAS chr2-2 0201 M8 GLNG Golgi N linked glycosylation II sec Mnn2pB complex (PAS_chr2-2_0201_GLNG_Golgi_N_linked_glycosylation_II_sec_Mnn2pB_complex)
   0.4 GDP-D-mannose + PAS_chr2-2_0201_M8_GNG_G3 -> 0.4 GDP + PAS_chr2-2_0201_M8_GNG_G4  (Golgi)

5929. PAS chr2-2 0201 M8 GLNG Golgi N linked glycosylation II sec Mnn2pC complex (PAS_chr2-2_0201_GLNG_Golgi_N_linked_glycosylation_II_sec_Mnn2pC_complex)
   0.4 GDP-D-mannose + PAS_chr2-2_0201_M8_GNG_G3 -> 0.4 GDP + PAS_chr2-2_0201_M8_GNG_G4  (Golgi)

5930. PAS_chr2-2_0209 folding into m (PAS_chr2-2_0209_folding_m)
   PAS_chr2-2_0209_peptide -> PAS_chr2-2_0209_folding  (mitochondrion)

5931. PAS_chr2-2_0209 Misfolding (PAS_chr2-2_0209_misfold_m)
   PAS_chr2-2_0209_folding -> PAS_chr2-2_0209_misfolding  (mitochondrion)

5932. PAS_chr2-2_0209 Misfolding (PAS_chr2-2_0209_degradation_misfolding_m)
   PAS_chr2-2_0209_misfolding -> PAS_chr2-2_0209_subunit  (mitochondrion)

5933. PAS_chr2-2_0220_degradation_misfolding_c
   PAS_chr2-2_0220_misfolding -> PAS_chr2-2_0220_subunit  (cytoplasm)

5934. r_PAS_chr2-2_0220_subunit_degradation
   226 H2O + 226 ATP + PAS_chr2-2_0220_subunit -> 226 H+ + 226 Phosphate + 6 L-Glutamine + 16 L-Glutamate + 226 ADP + L-Methionine + 11 L-Serine + 16 L-Alanine + 10 L-Aspartate + 12 Glycine + 5 L-Asparagine + 5 L-Arginine + 3 L-Tryptophan + 11 L-Phenylalanine + 11 L-Lysine + 4 L-Tyrosine + 9 L-Threonine + 2 L-Cysteine + 19 L-Leucine + 2 L-Histidine + 13 L-Valine + 9 L-Proline + 10 L-Isoleucine  (cytoplasm)

5935. PAS chr2-2 0220 OG M1 GLOG Golgi O linked manosylation I sec KTR complex (PAS_chr2-2_0220_GLOG_Golgi_O_linked_manosylation_I_sec_KTR_complex)
   2 GDP-D-mannose + PAS_chr2-2_0220_OG_M1 -> 2 GDP + PAS_chr2-2_0220_OG_M1_GOG_G1  (Golgi)

5936. PAS_chr2-2_0220_OG_M1_GOG_G1 Mature (PAS_chr2-2_0220_Mature)
   PAS_chr2-2_0220_OG_M1_GOG_G1 -> PAS_chr2-2_0220_OG_M1_GOG_G1_mature  (Golgi)

5937. PAS_chr2-2_0230_degradation_misfolding_c
   PAS_chr2-2_0230_misfolding -> PAS_chr2-2_0230_subunit  (cytoplasm)

5938. r_PAS_chr2-2_0230_subunit_degradation
   1254 H2O + 1254 ATP + PAS_chr2-2_0230_subunit -> 1254 H+ + 1254 Phosphate + 27 L-Glutamine + 48 L-Glutamate + 1254 ADP + 26 L-Methionine + 91 L-Serine + 85 L-Alanine + 41 L-Aspartate + 62 Glycine + 38 L-Asparagine + 34 L-Arginine + 9 L-Tryptophan + 46 L-Phenylalanine + 59 L-Lysine + 24 L-Tyrosine + 59 L-Threonine + 14 L-Cysteine + 93 L-Leucine + 16 L-Histidine + 82 L-Valine + 44 L-Proline + 68 L-Isoleucine  (cytoplasm)

5939. PAS chr2-2 0230 OG M1 M8 GLNG Golgi N linked glycosylation I sec Och1p complex (PAS_chr2-2_0230_GLNG_Golgi_N_linked_glycosylation_I_sec_Och1p_complex)
   2 GDP-D-mannose + PAS_chr2-2_0230_OG_M1_M8 -> 2 GDP + PAS_chr2-2_0230_OG_M1_M8_GNG_G1  (Golgi)

5940. PAS chr2-2 0230 OG M1 M8 GLNG Golgi N linked glycosylation II sec MPOLI complex (PAS_chr2-2_0230_GLNG_Golgi_N_linked_glycosylation_II_sec_MPOLI_complex)
   3.6 GDP-D-mannose + PAS_chr2-2_0230_OG_M1_M8_GNG_G1 -> 3.6 GDP + PAS_chr2-2_0230_OG_M1_M8_GNG_G2  (Golgi)

5941. PAS chr2-2 0230 OG M1 M8 GLNG Golgi N linked glycosylation III sec MPoLII complex (PAS_chr2-2_0230_GLNG_Golgi_N_linked_glycosylation_III_sec_MPoLII_complex)
   12 GDP-D-mannose + PAS_chr2-2_0230_OG_M1_M8_GNG_G2 -> 12 GDP + PAS_chr2-2_0230_OG_M1_M8_GNG_G3  (Golgi)

5942. PAS chr2-2 0230 OG M1 M8 GLNG Golgi N linked glycosylation II sec Mnn2pA complex (PAS_chr2-2_0230_GLNG_Golgi_N_linked_glycosylation_II_sec_Mnn2pA_complex)
   0.4 GDP-D-mannose + PAS_chr2-2_0230_OG_M1_M8_GNG_G3 -> 0.4 GDP + PAS_chr2-2_0230_OG_M1_M8_GNG_G4  (Golgi)

5943. PAS chr2-2 0230 OG M1 M8 GNG G4 GLOG Golgi O linked manosylation I sec KTR complex (PAS_chr2-2_0230_GLOG_Golgi_O_linked_manosylation_I_sec_KTR_complex)
   2 GDP-D-mannose + PAS_chr2-2_0230_OG_M1_M8_GNG_G4 -> 2 GDP + PAS_chr2-2_0230_OG_M1_M8_GNG_G4_GOG_G1  (Golgi)

5944. PAS_chr2-2_0230_OG_M1_M8_GNG_G4_GOG_G1 Mature (PAS_chr2-2_0230_Mature)
   PAS_chr2-2_0230_OG_M1_M8_GNG_G4_GOG_G1 -> PAS_chr2-2_0230_OG_M1_M8_GNG_G4_GOG_G1_mature  (Golgi)

5945. PAS chr2-2 0230 OG M1 M8 GLNG Golgi N linked glycosylation II sec Mnn2pB complex (PAS_chr2-2_0230_GLNG_Golgi_N_linked_glycosylation_II_sec_Mnn2pB_complex)
   0.4 GDP-D-mannose + PAS_chr2-2_0230_OG_M1_M8_GNG_G3 -> 0.4 GDP + PAS_chr2-2_0230_OG_M1_M8_GNG_G4  (Golgi)

5946. PAS chr2-2 0230 OG M1 M8 GLNG Golgi N linked glycosylation II sec Mnn2pC complex (PAS_chr2-2_0230_GLNG_Golgi_N_linked_glycosylation_II_sec_Mnn2pC_complex)
   0.4 GDP-D-mannose + PAS_chr2-2_0230_OG_M1_M8_GNG_G3 -> 0.4 GDP + PAS_chr2-2_0230_OG_M1_M8_GNG_G4  (Golgi)

5947. PAS_chr2-2_0235 folding into m (PAS_chr2-2_0235_folding_m)
   PAS_chr2-2_0235_peptide -> PAS_chr2-2_0235_folding  (mitochondrion)

5948. PAS_chr2-2_0235 Misfolding (PAS_chr2-2_0235_misfold_m)
   PAS_chr2-2_0235_folding -> PAS_chr2-2_0235_misfolding  (mitochondrion)

5949. PAS_chr2-2_0235 Misfolding (PAS_chr2-2_0235_degradation_misfolding_m)
   PAS_chr2-2_0235_misfolding -> PAS_chr2-2_0235_subunit  (mitochondrion)

5950. PAS_chr2-2_0245 folding into m (PAS_chr2-2_0245_folding_m)
   PAS_chr2-2_0245_peptide -> PAS_chr2-2_0245_folding  (mitochondrion)

5951. PAS_chr2-2_0245 Misfolding (PAS_chr2-2_0245_misfold_m)
   PAS_chr2-2_0245_folding -> PAS_chr2-2_0245_misfolding  (mitochondrion)

5952. PAS_chr2-2_0245 Misfolding (PAS_chr2-2_0245_degradation_misfolding_m)
   PAS_chr2-2_0245_misfolding -> PAS_chr2-2_0245_subunit  (mitochondrion)

5953. PAS chr2-2 0252 ERAD misfold sec Kar2p complex (PAS_chr2-2_0252_misfold_ERAD_sec_Kar2p_complex)
   7 ATP + 7 H2O + PAS_chr2-2_0252 -> 7 ADP + 7 Phosphate + 7 H+ + PAS_chr2-2_0252_misf  (endoplasmic reticulum)

5954. PAS_chr2-2_0252_ERAD2B
   PAS_chr2-2_0252_misf -> PAS_chr2-2_0252_misf_G1  (endoplasmic reticulum)

5955. PAS_chr2-2_0252_ER no real function3 (PAS_chr2-2_0252_ERAD3B)
   PAS_chr2-2_0252_misf_G1 -> PAS_chr2-2_0252_misf_G2  (endoplasmic reticulum)

5956. PAS_chr2-2_0252_ER no real function4 (PAS_chr2-2_0252_ERAD4B)
   PAS_chr2-2_0252_misf_G2 -> PAS_chr2-2_0252_misf_G3  (endoplasmic reticulum)

5957. PAS chr2-2 0252 GPImisfoldII (PAS_chr2-2_0252_ERAD5B)
   PAS_chr2-2_0252_misf_G3 -> PAS_chr2-2_0252_misf_G4  (endoplasmic reticulum)

5958. PAS chr2-2 0252 sec Ubc6p Ubc7p Hrd1p Hrd3p Der1p complex (PAS_chr2-2_0252_ERADM_sec_Ubc6p_Ubc7p_Hrd1p_Hrd3p_Der1p_complex)
   PAS_chr2-2_0252_misf_G4 -> PAS_chr2-2_0252_misf_G5  (endoplasmic reticulum)

5959. PAS_chr2-2_0252_ERADM2_sec_Ubc6p_Ubc7p_Doa10p_complex
   PAS_chr2-2_0252_misf_G4 -> PAS_chr2-2_0252_misf_G5  (endoplasmic reticulum)

5960. PAS_chr2-2_0252_cycle_accumulation
   PAS_chr2-2_0252_misf -> PAS_chr2-2_0252_misf2  (endoplasmic reticulum)

5961. PAS chr2-2 0252 cycle accumulation sec acc kar2p complex (PAS_chr2-2_0252_cycle_accumulation_sec_acc_Kar2p_complex)
   70 ATP + 70 H2O + PAS_chr2-2_0252_misf2 -> 70 ADP + 70 Phosphate + 70 H+ + PAS_chr2-2_0252_misfolding_acc  (endoplasmic reticulum)

5962. PAS chr2-2 0252 ERAD sec Dsk2p Rad23p Uba1p complex (PAS_chr2-2_0252_ERAD7C_sec_Dsk2p_Rad23p_Uba1p_complex)
   PAS_chr2-2_0252_misf_G6 -> PAS_chr2-2_0252_misfolding  (cytoplasm)

5963. PAS_chr2-2_0252_degradation_misfolding_c
   PAS_chr2-2_0252_misfolding -> PAS_chr2-2_0252_subunit  (cytoplasm)

5964. r_PAS_chr2-2_0252_subunit_degradation
   340 H2O + 340 ATP + PAS_chr2-2_0252_subunit -> 340 H+ + 340 Phosphate + 6 L-Glutamine + 11 L-Glutamate + 340 ADP + 5 L-Methionine + 11 L-Serine + 16 L-Alanine + 9 L-Aspartate + 16 Glycine + 10 L-Asparagine + 13 L-Arginine + 9 L-Tryptophan + 18 L-Phenylalanine + 8 L-Lysine + 21 L-Tyrosine + 12 L-Threonine + 4 L-Cysteine + 39 L-Leucine + 11 L-Histidine + 20 L-Valine + 5 L-Proline + 19 L-Isoleucine  (cytoplasm)

5965. PAS_chr2-2_0252_COPII_TransM_ERGL1B_sec_Sec12p_Sar1p_Sec23p_Sec24p_Bet1p_Bos1p_complex Pre budding complex forming for soluble proteins (PAS_chr2-2_0252_COPII_TransM_ERGL1B_sec_Sec12p_Sar1p_Sec23p_Sec24p_Bet1p_Bos1p_complex)
   H2O + GTP + PAS_chr2-2_0252 -> Phosphate + H+ + GDP + PAS_chr2-2_0252_COP_coated  (endoplasmic reticulum)

5966. PAS_chr2-2_0252_COPII_TransM_ERGL1B_sec_Sec12p_Sar1p_Shl23p_Lst1p_Bet1p_Bos1p_complex Pre budding complex forming for soluble proteins (PAS_chr2-2_0252_COPII_TransM_ERGL1B_sec_Sec12p_Sar1p_Shl23p_Lst1p_Bet1p_Bos1p_complex)
   H2O + GTP + PAS_chr2-2_0252 -> Phosphate + H+ + GDP + PAS_chr2-2_0252_COP_coated  (endoplasmic reticulum)

5967. PAS_chr2-2_0252 Mature (PAS_chr2-2_0252_Mature)
   PAS_chr2-2_0252 -> PAS_chr2-2_0252_mature  (Golgi)

5968. PAS chr2-2 0266 ERAD misfold sec Kar2p complex (PAS_chr2-2_0266_misfold_ERAD_sec_Kar2p_complex)
   2 ATP + 2 H2O + PAS_chr2-2_0266 -> 2 ADP + 2 Phosphate + 2 H+ + PAS_chr2-2_0266_misf  (endoplasmic reticulum)

5969. PAS_chr2-2_0266_ERAD2B
   PAS_chr2-2_0266_misf -> PAS_chr2-2_0266_misf_G1  (endoplasmic reticulum)

5970. PAS_chr2-2_0266_ER no real function3 (PAS_chr2-2_0266_ERAD3B)
   PAS_chr2-2_0266_misf_G1 -> PAS_chr2-2_0266_misf_G2  (endoplasmic reticulum)

5971. PAS_chr2-2_0266_ER no real function4 (PAS_chr2-2_0266_ERAD4B)
   PAS_chr2-2_0266_misf_G2 -> PAS_chr2-2_0266_misf_G3  (endoplasmic reticulum)

5972. PAS chr2-2 0266 GPImisfoldII (PAS_chr2-2_0266_ERAD5B)
   PAS_chr2-2_0266_misf_G3 -> PAS_chr2-2_0266_misf_G4  (endoplasmic reticulum)

5973. PAS_chr2-2_0266_Survaliancecplx formation of misfoled protein_Yos9p_Hrd3p_Hrd1p_Usa1p_Der1p (PAS_chr2-2_0266_ERADL_sec_Ubc6p_Ubc7p_Yos9p_Hrd1p_Hrd3p_Der1p_Usa1p_complex)
   PAS_chr2-2_0266_misf_G4 -> PAS_chr2-2_0266_misf_G5  (endoplasmic reticulum)

5974. PAS_chr2-2_0266_cycle_accumulation
   PAS_chr2-2_0266_misf -> PAS_chr2-2_0266_misf2  (endoplasmic reticulum)

5975. PAS chr2-2 0266 cycle accumulation sec acc kar2p complex (PAS_chr2-2_0266_cycle_accumulation_sec_acc_Kar2p_complex)
   20 ATP + 20 H2O + PAS_chr2-2_0266_misf2 -> 20 ADP + 20 Phosphate + 20 H+ + PAS_chr2-2_0266_misfolding_acc  (endoplasmic reticulum)

5976. PAS chr2-2 0266 ERAD sec Dsk2p Rad23p Uba1p complex (PAS_chr2-2_0266_ERAD7C_sec_Dsk2p_Rad23p_Uba1p_complex)
   PAS_chr2-2_0266_misf_G6 -> PAS_chr2-2_0266_misfolding  (cytoplasm)

5977. PAS_chr2-2_0266_degradation_misfolding_c
   PAS_chr2-2_0266_misfolding -> PAS_chr2-2_0266_subunit  (cytoplasm)

5978. r_PAS_chr2-2_0266_subunit_degradation
   68 H2O + 68 ATP + PAS_chr2-2_0266_subunit -> 68 H+ + 68 Phosphate + L-Glutamine + 68 ADP + 2 L-Methionine + 4 L-Serine + 4 L-Alanine + L-Aspartate + 6 Glycine + 2 L-Asparagine + 3 L-Arginine + 6 L-Phenylalanine + 3 L-Lysine + 3 L-Tyrosine + L-Cysteine + 3 L-Leucine + 2 L-Histidine + 5 L-Valine + 5 L-Proline + 3 L-Isoleucine  (cytoplasm)

5979. PAS_chr2-2_0266_COPII_TransM_ERGL1B_sec_Sec12p_Sar1p_Sec23p_Sec24p_Bet1p_Bos1p_complex Pre budding complex forming for soluble proteins (PAS_chr2-2_0266_COPII_TransM_ERGL1B_sec_Sec12p_Sar1p_Sec23p_Sec24p_Bet1p_Bos1p_complex)
   H2O + GTP + PAS_chr2-2_0266 -> Phosphate + H+ + GDP + PAS_chr2-2_0266_COP_coated  (endoplasmic reticulum)

5980. PAS_chr2-2_0266_COPII_TransM_ERGL1B_sec_Sec12p_Sar1p_Shl23p_Lst1p_Bet1p_Bos1p_complex Pre budding complex forming for soluble proteins (PAS_chr2-2_0266_COPII_TransM_ERGL1B_sec_Sec12p_Sar1p_Shl23p_Lst1p_Bet1p_Bos1p_complex)
   H2O + GTP + PAS_chr2-2_0266 -> Phosphate + H+ + GDP + PAS_chr2-2_0266_COP_coated  (endoplasmic reticulum)

5981. PAS_chr2-2_0266 Mature (PAS_chr2-2_0266_Mature)
   PAS_chr2-2_0266 -> PAS_chr2-2_0266_mature  (Golgi)

5982. PAS_chr2-2_0272 folding into p (PAS_chr2-2_0272_folding_p)
   PAS_chr2-2_0272_peptide -> PAS_chr2-2_0272_folding  (peroxisome)

5983. PAS_chr2-2_0272 Misfolding (PAS_chr2-2_0272_misfold_p)
   PAS_chr2-2_0272_folding -> PAS_chr2-2_0272_misfolding  (peroxisome)

5984. PAS_chr2-2_0272 Misfolding (PAS_chr2-2_0272_degradation_misfolding_p)
   PAS_chr2-2_0272_misfolding -> PAS_chr2-2_0272_subunit  (peroxisome)

5985. PAS_chr2-2_0276 folding into vm (PAS_chr2-2_0276_folding_vm)
   PAS_chr2-2_0276_peptide -> PAS_chr2-2_0276_folding  (vacuolar membrane)

5986. PAS_chr2-2_0276 Misfolding (PAS_chr2-2_0276_misfold_vm)
   PAS_chr2-2_0276_folding -> PAS_chr2-2_0276_misfolding  (vacuolar membrane)

5987. PAS_chr2-2_0276 Misfolding (PAS_chr2-2_0276_degradation_misfolding_vm)
   PAS_chr2-2_0276_misfolding -> PAS_chr2-2_0276_subunit  (vacuolar membrane)

5988. PAS_chr2-2_0278 folding into m (PAS_chr2-2_0278_folding_m)
   PAS_chr2-2_0278_peptide -> PAS_chr2-2_0278_folding  (mitochondrion)

5989. PAS_chr2-2_0278 Misfolding (PAS_chr2-2_0278_misfold_m)
   PAS_chr2-2_0278_folding -> PAS_chr2-2_0278_misfolding  (mitochondrion)

5990. PAS_chr2-2_0278 Misfolding (PAS_chr2-2_0278_degradation_misfolding_m)
   PAS_chr2-2_0278_misfolding -> PAS_chr2-2_0278_subunit  (mitochondrion)

5991. PAS_chr2-2_0279 folding into p (PAS_chr2-2_0279_folding_p)
   PAS_chr2-2_0279_peptide -> PAS_chr2-2_0279_folding  (peroxisome)

5992. PAS_chr2-2_0279 Misfolding (PAS_chr2-2_0279_misfold_p)
   PAS_chr2-2_0279_folding -> PAS_chr2-2_0279_misfolding  (peroxisome)

5993. PAS_chr2-2_0279 Misfolding (PAS_chr2-2_0279_degradation_misfolding_p)
   PAS_chr2-2_0279_misfolding -> PAS_chr2-2_0279_subunit  (peroxisome)

5994. PAS_chr2-2_0283 folding into m (PAS_chr2-2_0283_folding_m)
   PAS_chr2-2_0283_peptide -> PAS_chr2-2_0283_folding  (mitochondrion)

5995. PAS_chr2-2_0283 Misfolding (PAS_chr2-2_0283_misfold_m)
   PAS_chr2-2_0283_folding -> PAS_chr2-2_0283_misfolding  (mitochondrion)

5996. PAS_chr2-2_0283 Misfolding (PAS_chr2-2_0283_degradation_misfolding_m)
   PAS_chr2-2_0283_misfolding -> PAS_chr2-2_0283_subunit  (mitochondrion)

5997. PAS_chr2-2_0286_degradation_misfolding_c
   PAS_chr2-2_0286_misfolding -> PAS_chr2-2_0286_subunit  (cytoplasm)

5998. r_PAS_chr2-2_0286_subunit_degradation
   968 H2O + 968 ATP + PAS_chr2-2_0286_subunit -> 968 H+ + 968 Phosphate + 20 L-Glutamine + 41 L-Glutamate + 968 ADP + 16 L-Methionine + 59 L-Serine + 45 L-Alanine + 35 L-Aspartate + 36 Glycine + 38 L-Asparagine + 36 L-Arginine + 18 L-Tryptophan + 36 L-Phenylalanine + 53 L-Lysine + 32 L-Tyrosine + 36 L-Threonine + 16 L-Cysteine + 82 L-Leucine + 16 L-Histidine + 51 L-Valine + 36 L-Proline + 44 L-Isoleucine  (cytoplasm)

5999. PAS chr2-2 0286 M8 GLNG Golgi N linked glycosylation I sec Och1p complex (PAS_chr2-2_0286_GLNG_Golgi_N_linked_glycosylation_I_sec_Och1p_complex)
   GDP-D-mannose + PAS_chr2-2_0286_M8 -> GDP + PAS_chr2-2_0286_M8_GNG_G1  (Golgi)

6000. PAS chr2-2 0286 M8 GLNG Golgi N linked glycosylation II sec MPOLI complex (PAS_chr2-2_0286_GLNG_Golgi_N_linked_glycosylation_II_sec_MPOLI_complex)
   1.8 GDP-D-mannose + PAS_chr2-2_0286_M8_GNG_G1 -> 1.8 GDP + PAS_chr2-2_0286_M8_GNG_G2  (Golgi)

6001. PAS chr2-2 0286 M8 GLNG Golgi N linked glycosylation III sec MPoLII complex (PAS_chr2-2_0286_GLNG_Golgi_N_linked_glycosylation_III_sec_MPoLII_complex)
   6 GDP-D-mannose + PAS_chr2-2_0286_M8_GNG_G2 -> 6 GDP + PAS_chr2-2_0286_M8_GNG_G3  (Golgi)

6002. PAS chr2-2 0286 M8 GLNG Golgi N linked glycosylation II sec Mnn2pA complex (PAS_chr2-2_0286_GLNG_Golgi_N_linked_glycosylation_II_sec_Mnn2pA_complex)
   0.2 GDP-D-mannose + PAS_chr2-2_0286_M8_GNG_G3 -> 0.2 GDP + PAS_chr2-2_0286_M8_GNG_G4  (Golgi)

6003. PAS_chr2-2_0286_M8_GNG_G4 Mature (PAS_chr2-2_0286_Mature)
   PAS_chr2-2_0286_M8_GNG_G4 -> PAS_chr2-2_0286_M8_GNG_G4_mature  (Golgi)

6004. PAS chr2-2 0286 M8 GLNG Golgi N linked glycosylation II sec Mnn2pB complex (PAS_chr2-2_0286_GLNG_Golgi_N_linked_glycosylation_II_sec_Mnn2pB_complex)
   0.2 GDP-D-mannose + PAS_chr2-2_0286_M8_GNG_G3 -> 0.2 GDP + PAS_chr2-2_0286_M8_GNG_G4  (Golgi)

6005. PAS chr2-2 0286 M8 GLNG Golgi N linked glycosylation II sec Mnn2pC complex (PAS_chr2-2_0286_GLNG_Golgi_N_linked_glycosylation_II_sec_Mnn2pC_complex)
   0.2 GDP-D-mannose + PAS_chr2-2_0286_M8_GNG_G3 -> 0.2 GDP + PAS_chr2-2_0286_M8_GNG_G4  (Golgi)

6006. PAS_chr2-2_0286_M8_GNG_G4_mature_GLER3_final demand (PAS_chr2-2_0286_GLER3_Final_demand)
   PAS_chr2-2_0286_mature -> PAS_chr2-2_0286_folding  (endoplasmic reticulum)

6007. PAS_chr2-2_0290_degradation_misfolding_c
   PAS_chr2-2_0290_misfolding -> PAS_chr2-2_0290_subunit  (cytoplasm)

6008. r_PAS_chr2-2_0290_subunit_degradation
   356 H2O + 356 ATP + PAS_chr2-2_0290_subunit -> 356 H+ + 356 Phosphate + 15 L-Glutamine + 19 L-Glutamate + 356 ADP + 6 L-Methionine + 32 L-Serine + 17 L-Alanine + 16 L-Aspartate + 13 Glycine + 12 L-Asparagine + 16 L-Arginine + 11 L-Tryptophan + 8 L-Phenylalanine + 22 L-Lysine + 7 L-Tyrosine + 7 L-Threonine + 5 L-Cysteine + 14 L-Leucine + 6 L-Histidine + 15 L-Valine + 22 L-Proline + 12 L-Isoleucine  (cytoplasm)

6009. PAS chr2-2 0290 M8 GLNG Golgi N linked glycosylation I sec Och1p complex (PAS_chr2-2_0290_GLNG_Golgi_N_linked_glycosylation_I_sec_Och1p_complex)
   GDP-D-mannose + PAS_chr2-2_0290_M8 -> GDP + PAS_chr2-2_0290_M8_GNG_G1  (Golgi)

6010. PAS chr2-2 0290 M8 GLNG Golgi N linked glycosylation II sec MPOLI complex (PAS_chr2-2_0290_GLNG_Golgi_N_linked_glycosylation_II_sec_MPOLI_complex)
   1.8 GDP-D-mannose + PAS_chr2-2_0290_M8_GNG_G1 -> 1.8 GDP + PAS_chr2-2_0290_M8_GNG_G2  (Golgi)

6011. PAS chr2-2 0290 M8 GLNG Golgi N linked glycosylation III sec MPoLII complex (PAS_chr2-2_0290_GLNG_Golgi_N_linked_glycosylation_III_sec_MPoLII_complex)
   6 GDP-D-mannose + PAS_chr2-2_0290_M8_GNG_G2 -> 6 GDP + PAS_chr2-2_0290_M8_GNG_G3  (Golgi)

6012. PAS chr2-2 0290 M8 GLNG Golgi N linked glycosylation II sec Mnn2pA complex (PAS_chr2-2_0290_GLNG_Golgi_N_linked_glycosylation_II_sec_Mnn2pA_complex)
   0.2 GDP-D-mannose + PAS_chr2-2_0290_M8_GNG_G3 -> 0.2 GDP + PAS_chr2-2_0290_M8_GNG_G4  (Golgi)

6013. PAS_chr2-2_0290_M8_GNG_G4 Mature (PAS_chr2-2_0290_Mature)
   PAS_chr2-2_0290_M8_GNG_G4 -> PAS_chr2-2_0290_M8_GNG_G4_mature  (Golgi)

6014. PAS chr2-2 0290 M8 GLNG Golgi N linked glycosylation II sec Mnn2pB complex (PAS_chr2-2_0290_GLNG_Golgi_N_linked_glycosylation_II_sec_Mnn2pB_complex)
   0.2 GDP-D-mannose + PAS_chr2-2_0290_M8_GNG_G3 -> 0.2 GDP + PAS_chr2-2_0290_M8_GNG_G4  (Golgi)

6015. PAS chr2-2 0290 M8 GLNG Golgi N linked glycosylation II sec Mnn2pC complex (PAS_chr2-2_0290_GLNG_Golgi_N_linked_glycosylation_II_sec_Mnn2pC_complex)
   0.2 GDP-D-mannose + PAS_chr2-2_0290_M8_GNG_G3 -> 0.2 GDP + PAS_chr2-2_0290_M8_GNG_G4  (Golgi)

6016. PAS_chr2-2_0293_degradation_misfolding_c
   PAS_chr2-2_0293_misfolding -> PAS_chr2-2_0293_subunit  (cytoplasm)

6017. r_PAS_chr2-2_0293_subunit_degradation
   358 H2O + 358 ATP + PAS_chr2-2_0293_subunit -> 358 H+ + 358 Phosphate + 10 L-Glutamine + 16 L-Glutamate + 358 ADP + 9 L-Methionine + 21 L-Serine + 19 L-Alanine + 21 L-Aspartate + 16 Glycine + 13 L-Asparagine + 14 L-Arginine + 9 L-Tryptophan + 11 L-Phenylalanine + 20 L-Lysine + 9 L-Tyrosine + 14 L-Threonine + 3 L-Cysteine + 21 L-Leucine + 7 L-Histidine + 16 L-Valine + 23 L-Proline + 5 L-Isoleucine  (cytoplasm)

6018. PAS chr2-2 0293 OG M1 GLOG Golgi O linked manosylation I sec KTR complex (PAS_chr2-2_0293_GLOG_Golgi_O_linked_manosylation_I_sec_KTR_complex)
   2 GDP-D-mannose + PAS_chr2-2_0293_OG_M1 -> 2 GDP + PAS_chr2-2_0293_OG_M1_GOG_G1  (Golgi)

6019. PAS_chr2-2_0293_OG_M1_GOG_G1 Mature (PAS_chr2-2_0293_Mature)
   PAS_chr2-2_0293_OG_M1_GOG_G1 -> PAS_chr2-2_0293_OG_M1_GOG_G1_mature  (Golgi)

6020. PAS_chr2-2_0294 folding into m (PAS_chr2-2_0294_folding_m)
   PAS_chr2-2_0294_peptide -> PAS_chr2-2_0294_folding  (mitochondrion)

6021. PAS_chr2-2_0294 Misfolding (PAS_chr2-2_0294_misfold_m)
   PAS_chr2-2_0294_folding -> PAS_chr2-2_0294_misfolding  (mitochondrion)

6022. PAS_chr2-2_0294 Misfolding (PAS_chr2-2_0294_degradation_misfolding_m)
   PAS_chr2-2_0294_misfolding -> PAS_chr2-2_0294_subunit  (mitochondrion)

6023. PAS_chr2-2_0303 folding into m (PAS_chr2-2_0303_folding_m)
   PAS_chr2-2_0303_peptide -> PAS_chr2-2_0303_folding  (mitochondrion)

6024. PAS_chr2-2_0303 Misfolding (PAS_chr2-2_0303_misfold_m)
   PAS_chr2-2_0303_folding -> PAS_chr2-2_0303_misfolding  (mitochondrion)

6025. PAS_chr2-2_0303 Misfolding (PAS_chr2-2_0303_degradation_misfolding_m)
   PAS_chr2-2_0303_misfolding -> PAS_chr2-2_0303_subunit  (mitochondrion)

6026. PAS_chr2-2_0330_degradation_misfolding_c
   PAS_chr2-2_0330_misfolding -> PAS_chr2-2_0330_subunit  (cytoplasm)

6027. r_PAS_chr2-2_0330_subunit_degradation
   464 H2O + 464 ATP + PAS_chr2-2_0330_subunit -> 464 H+ + 464 Phosphate + 5 L-Glutamine + 7 L-Glutamate + 464 ADP + 11 L-Methionine + 35 L-Serine + 26 L-Alanine + 13 L-Aspartate + 17 Glycine + 10 L-Asparagine + 13 L-Arginine + 13 L-Tryptophan + 29 L-Phenylalanine + 9 L-Lysine + 16 L-Tyrosine + 21 L-Threonine + 7 L-Cysteine + 47 L-Leucine + 8 L-Histidine + 19 L-Valine + 24 L-Proline + 28 L-Isoleucine  (cytoplasm)

6028. PAS chr2-2 0330 M8 GLNG Golgi N linked glycosylation I sec Och1p complex (PAS_chr2-2_0330_GLNG_Golgi_N_linked_glycosylation_I_sec_Och1p_complex)
   GDP-D-mannose + PAS_chr2-2_0330_M8 -> GDP + PAS_chr2-2_0330_M8_GNG_G1  (Golgi)

6029. PAS chr2-2 0330 M8 GLNG Golgi N linked glycosylation II sec MPOLI complex (PAS_chr2-2_0330_GLNG_Golgi_N_linked_glycosylation_II_sec_MPOLI_complex)
   1.8 GDP-D-mannose + PAS_chr2-2_0330_M8_GNG_G1 -> 1.8 GDP + PAS_chr2-2_0330_M8_GNG_G2  (Golgi)

6030. PAS chr2-2 0330 M8 GLNG Golgi N linked glycosylation III sec MPoLII complex (PAS_chr2-2_0330_GLNG_Golgi_N_linked_glycosylation_III_sec_MPoLII_complex)
   6 GDP-D-mannose + PAS_chr2-2_0330_M8_GNG_G2 -> 6 GDP + PAS_chr2-2_0330_M8_GNG_G3  (Golgi)

6031. PAS chr2-2 0330 M8 GLNG Golgi N linked glycosylation II sec Mnn2pA complex (PAS_chr2-2_0330_GLNG_Golgi_N_linked_glycosylation_II_sec_Mnn2pA_complex)
   0.2 GDP-D-mannose + PAS_chr2-2_0330_M8_GNG_G3 -> 0.2 GDP + PAS_chr2-2_0330_M8_GNG_G4  (Golgi)

6032. PAS_chr2-2_0330_M8_GNG_G4 Mature (PAS_chr2-2_0330_Mature)
   PAS_chr2-2_0330_M8_GNG_G4 -> PAS_chr2-2_0330_M8_GNG_G4_mature  (Golgi)

6033. PAS chr2-2 0330 M8 GLNG Golgi N linked glycosylation II sec Mnn2pB complex (PAS_chr2-2_0330_GLNG_Golgi_N_linked_glycosylation_II_sec_Mnn2pB_complex)
   0.2 GDP-D-mannose + PAS_chr2-2_0330_M8_GNG_G3 -> 0.2 GDP + PAS_chr2-2_0330_M8_GNG_G4  (Golgi)

6034. PAS chr2-2 0330 M8 GLNG Golgi N linked glycosylation II sec Mnn2pC complex (PAS_chr2-2_0330_GLNG_Golgi_N_linked_glycosylation_II_sec_Mnn2pC_complex)
   0.2 GDP-D-mannose + PAS_chr2-2_0330_M8_GNG_G3 -> 0.2 GDP + PAS_chr2-2_0330_M8_GNG_G4  (Golgi)

6035. PAS_chr2-2_0338 folding into p (PAS_chr2-2_0338_folding_p)
   PAS_chr2-2_0338_peptide -> PAS_chr2-2_0338_folding  (peroxisome)

6036. PAS_chr2-2_0338 Misfolding (PAS_chr2-2_0338_misfold_p)
   PAS_chr2-2_0338_folding -> PAS_chr2-2_0338_misfolding  (peroxisome)

6037. PAS_chr2-2_0338 Misfolding (PAS_chr2-2_0338_degradation_misfolding_p)
   PAS_chr2-2_0338_misfolding -> PAS_chr2-2_0338_subunit  (peroxisome)

6038. PAS_chr2-2_0343 folding into vm (PAS_chr2-2_0343_folding_vm)
   PAS_chr2-2_0343_peptide -> PAS_chr2-2_0343_folding  (vacuolar membrane)

6039. PAS_chr2-2_0343 Misfolding (PAS_chr2-2_0343_misfold_vm)
   PAS_chr2-2_0343_folding -> PAS_chr2-2_0343_misfolding  (vacuolar membrane)

6040. PAS_chr2-2_0343 Misfolding (PAS_chr2-2_0343_degradation_misfolding_vm)
   PAS_chr2-2_0343_misfolding -> PAS_chr2-2_0343_subunit  (vacuolar membrane)

6041. PAS chr2-2 0346 GPI G6 ERAD sec Dsk2p Rad23p Uba1p complex (PAS_chr2-2_0346_ERAD7C_sec_Dsk2p_Rad23p_Uba1p_complex)
   PAS_chr2-2_0346_GPI_G6_misf_G6 -> PAS_chr2-2_0346_misfolding  (cytoplasm)

6042. PAS_chr2-2_0346_degradation_misfolding_c
   PAS_chr2-2_0346_misfolding -> PAS_chr2-2_0346_subunit  (cytoplasm)

6043. r_PAS_chr2-2_0346_subunit_degradation
   175 H2O + 175 ATP + PAS_chr2-2_0346_subunit -> 175 H+ + 175 Phosphate + 8 L-Glutamine + 4 L-Glutamate + 175 ADP + 2 L-Methionine + 14 L-Serine + 10 L-Alanine + L-Aspartate + 6 Glycine + 5 L-Asparagine + 5 L-Arginine + 15 L-Phenylalanine + 5 L-Lysine + 4 L-Tyrosine + 11 L-Threonine + 2 L-Cysteine + 20 L-Leucine + 4 L-Histidine + 7 L-Valine + 4 L-Proline + 9 L-Isoleucine  (cytoplasm)

6044. PAS_chr2-2_0346_GPI_G6 Mature (PAS_chr2-2_0346_Mature)
   PAS_chr2-2_0346_GPI_G6 -> PAS_chr2-2_0346_GPI_G6_mature  (Golgi)

6045. PAS_chr2-2_0349 folding into n (PAS_chr2-2_0349_folding_n)
   PAS_chr2-2_0349_peptide -> PAS_chr2-2_0349_folding  (nucleus)

6046. PAS_chr2-2_0349 Misfolding (PAS_chr2-2_0349_misfold_n)
   PAS_chr2-2_0349_folding -> PAS_chr2-2_0349_misfolding  (nucleus)

6047. PAS_chr2-2_0349 Misfolding (PAS_chr2-2_0349_degradation_misfolding_n)
   PAS_chr2-2_0349_misfolding -> PAS_chr2-2_0349_subunit  (nucleus)

6048. PAS chr2-2 0355 ERAD misfold sec Kar2p complex (PAS_chr2-2_0355_misfold_ERAD_sec_Kar2p_complex)
   7 ATP + 7 H2O + PAS_chr2-2_0355 -> 7 ADP + 7 Phosphate + 7 H+ + PAS_chr2-2_0355_misf  (endoplasmic reticulum)

6049. PAS_chr2-2_0355_ERAD2B
   PAS_chr2-2_0355_misf -> PAS_chr2-2_0355_misf_G1  (endoplasmic reticulum)

6050. PAS_chr2-2_0355_ER no real function3 (PAS_chr2-2_0355_ERAD3B)
   PAS_chr2-2_0355_misf_G1 -> PAS_chr2-2_0355_misf_G2  (endoplasmic reticulum)

6051. PAS_chr2-2_0355_ER no real function4 (PAS_chr2-2_0355_ERAD4B)
   PAS_chr2-2_0355_misf_G2 -> PAS_chr2-2_0355_misf_G3  (endoplasmic reticulum)

6052. PAS chr2-2 0355 GPImisfoldII (PAS_chr2-2_0355_ERAD5B)
   PAS_chr2-2_0355_misf_G3 -> PAS_chr2-2_0355_misf_G4  (endoplasmic reticulum)

6053. PAS_chr2-2_0355_Survaliancecplx formation of misfoled protein_Yos9p_Hrd3p_Hrd1p_Usa1p_Der1p (PAS_chr2-2_0355_ERADL_sec_Ubc6p_Ubc7p_Yos9p_Hrd1p_Hrd3p_Der1p_Usa1p_complex)
   PAS_chr2-2_0355_misf_G4 -> PAS_chr2-2_0355_misf_G5  (endoplasmic reticulum)

6054. PAS_chr2-2_0355_cycle_accumulation
   PAS_chr2-2_0355_misf -> PAS_chr2-2_0355_misf2  (endoplasmic reticulum)

6055. PAS chr2-2 0355 cycle accumulation sec acc kar2p complex (PAS_chr2-2_0355_cycle_accumulation_sec_acc_Kar2p_complex)
   70 ATP + 70 H2O + PAS_chr2-2_0355_misf2 -> 70 ADP + 70 Phosphate + 70 H+ + PAS_chr2-2_0355_misfolding_acc  (endoplasmic reticulum)

6056. PAS chr2-2 0355 ERAD sec Dsk2p Rad23p Uba1p complex (PAS_chr2-2_0355_ERAD7C_sec_Dsk2p_Rad23p_Uba1p_complex)
   PAS_chr2-2_0355_misf_G6 -> PAS_chr2-2_0355_misfolding  (cytoplasm)

6057. PAS_chr2-2_0355_degradation_misfolding_c
   PAS_chr2-2_0355_misfolding -> PAS_chr2-2_0355_subunit  (cytoplasm)

6058. r_PAS_chr2-2_0355_subunit_degradation
   340 H2O + 340 ATP + PAS_chr2-2_0355_subunit -> 340 H+ + 340 Phosphate + 7 L-Glutamine + 8 L-Glutamate + 340 ADP + 7 L-Methionine + 20 L-Serine + 28 L-Alanine + 10 L-Aspartate + 27 Glycine + 3 L-Asparagine + 9 L-Arginine + 3 L-Tryptophan + 16 L-Phenylalanine + 22 L-Lysine + 9 L-Tyrosine + 17 L-Threonine + 2 L-Cysteine + 21 L-Leucine + L-Histidine + 24 L-Valine + 14 L-Proline + 15 L-Isoleucine  (cytoplasm)

6059. PAS_chr2-2_0355_COPII_TransM_ERGL1B_sec_Sec12p_Sar1p_Sec23p_Sec24p_Bet1p_Bos1p_complex Pre budding complex forming for soluble proteins (PAS_chr2-2_0355_COPII_TransM_ERGL1B_sec_Sec12p_Sar1p_Sec23p_Sec24p_Bet1p_Bos1p_complex)
   H2O + GTP + PAS_chr2-2_0355 -> Phosphate + H+ + GDP + PAS_chr2-2_0355_COP_coated  (endoplasmic reticulum)

6060. PAS_chr2-2_0355_COPII_TransM_ERGL1B_sec_Sec12p_Sar1p_Shl23p_Lst1p_Bet1p_Bos1p_complex Pre budding complex forming for soluble proteins (PAS_chr2-2_0355_COPII_TransM_ERGL1B_sec_Sec12p_Sar1p_Shl23p_Lst1p_Bet1p_Bos1p_complex)
   H2O + GTP + PAS_chr2-2_0355 -> Phosphate + H+ + GDP + PAS_chr2-2_0355_COP_coated  (endoplasmic reticulum)

6061. PAS_chr2-2_0355 Mature (PAS_chr2-2_0355_Mature)
   PAS_chr2-2_0355 -> PAS_chr2-2_0355_mature  (Golgi)

6062. PAS chr2-2 0357 ERAD misfold sec Kar2p complex (PAS_chr2-2_0357_misfold_ERAD_sec_Kar2p_complex)
   10 ATP + 10 H2O + PAS_chr2-2_0357 -> 10 ADP + 10 Phosphate + 10 H+ + PAS_chr2-2_0357_misf  (endoplasmic reticulum)

6063. PAS_chr2-2_0357_ERAD2B
   PAS_chr2-2_0357_misf -> PAS_chr2-2_0357_misf_G1  (endoplasmic reticulum)

6064. PAS_chr2-2_0357_ER no real function3 (PAS_chr2-2_0357_ERAD3B)
   PAS_chr2-2_0357_misf_G1 -> PAS_chr2-2_0357_misf_G2  (endoplasmic reticulum)

6065. PAS_chr2-2_0357_ER no real function4 (PAS_chr2-2_0357_ERAD4B)
   PAS_chr2-2_0357_misf_G2 -> PAS_chr2-2_0357_misf_G3  (endoplasmic reticulum)

6066. PAS chr2-2 0357 GPImisfoldII (PAS_chr2-2_0357_ERAD5B)
   PAS_chr2-2_0357_misf_G3 -> PAS_chr2-2_0357_misf_G4  (endoplasmic reticulum)

6067. PAS chr2-2 0357 sec Ubc6p Ubc7p Hrd1p Hrd3p Der1p complex (PAS_chr2-2_0357_ERADM_sec_Ubc6p_Ubc7p_Hrd1p_Hrd3p_Der1p_complex)
   PAS_chr2-2_0357_misf_G4 -> PAS_chr2-2_0357_misf_G5  (endoplasmic reticulum)

6068. PAS_chr2-2_0357_ERADM2_sec_Ubc6p_Ubc7p_Doa10p_complex
   PAS_chr2-2_0357_misf_G4 -> PAS_chr2-2_0357_misf_G5  (endoplasmic reticulum)

6069. PAS_chr2-2_0357_cycle_accumulation
   PAS_chr2-2_0357_misf -> PAS_chr2-2_0357_misf2  (endoplasmic reticulum)

6070. PAS chr2-2 0357 cycle accumulation sec acc kar2p complex (PAS_chr2-2_0357_cycle_accumulation_sec_acc_Kar2p_complex)
   100 ATP + 100 H2O + PAS_chr2-2_0357_misf2 -> 100 ADP + 100 Phosphate + 100 H+ + PAS_chr2-2_0357_misfolding_acc  (endoplasmic reticulum)

6071. PAS chr2-2 0357 ERAD sec Dsk2p Rad23p Uba1p complex (PAS_chr2-2_0357_ERAD7C_sec_Dsk2p_Rad23p_Uba1p_complex)
   PAS_chr2-2_0357_misf_G6 -> PAS_chr2-2_0357_misfolding  (cytoplasm)

6072. PAS_chr2-2_0357_degradation_misfolding_c
   PAS_chr2-2_0357_misfolding -> PAS_chr2-2_0357_subunit  (cytoplasm)

6073. r_PAS_chr2-2_0357_subunit_degradation
   479 H2O + 479 ATP + PAS_chr2-2_0357_subunit -> 479 H+ + 479 Phosphate + 10 L-Glutamine + 14 L-Glutamate + 479 ADP + 10 L-Methionine + 23 L-Serine + 19 L-Alanine + 14 L-Aspartate + 27 Glycine + 11 L-Asparagine + 8 L-Arginine + 9 L-Tryptophan + 35 L-Phenylalanine + 16 L-Lysine + 15 L-Tyrosine + 25 L-Threonine + 5 L-Cysteine + 49 L-Leucine + 8 L-Histidine + 24 L-Valine + 17 L-Proline + 31 L-Isoleucine  (cytoplasm)

6074. PAS_chr2-2_0357_COPII_TransM_ERGL1B_sec_Sec12p_Sar1p_Sec23p_Sec24p_Bet1p_Bos1p_complex Pre budding complex forming for soluble proteins (PAS_chr2-2_0357_COPII_TransM_ERGL1B_sec_Sec12p_Sar1p_Sec23p_Sec24p_Bet1p_Bos1p_complex)
   H2O + GTP + PAS_chr2-2_0357 -> Phosphate + H+ + GDP + PAS_chr2-2_0357_COP_coated  (endoplasmic reticulum)

6075. PAS_chr2-2_0357_COPII_TransM_ERGL1B_sec_Sec12p_Sar1p_Shl23p_Lst1p_Bet1p_Bos1p_complex Pre budding complex forming for soluble proteins (PAS_chr2-2_0357_COPII_TransM_ERGL1B_sec_Sec12p_Sar1p_Shl23p_Lst1p_Bet1p_Bos1p_complex)
   H2O + GTP + PAS_chr2-2_0357 -> Phosphate + H+ + GDP + PAS_chr2-2_0357_COP_coated  (endoplasmic reticulum)

6076. PAS_chr2-2_0357 Mature (PAS_chr2-2_0357_Mature)
   PAS_chr2-2_0357 -> PAS_chr2-2_0357_mature  (Golgi)

6077. PAS_chr2-2_0366 folding into m (PAS_chr2-2_0366_folding_m)
   PAS_chr2-2_0366_peptide -> PAS_chr2-2_0366_folding  (mitochondrion)

6078. PAS_chr2-2_0366 Misfolding (PAS_chr2-2_0366_misfold_m)
   PAS_chr2-2_0366_folding -> PAS_chr2-2_0366_misfolding  (mitochondrion)

6079. PAS_chr2-2_0366 Misfolding (PAS_chr2-2_0366_degradation_misfolding_m)
   PAS_chr2-2_0366_misfolding -> PAS_chr2-2_0366_subunit  (mitochondrion)

6080. PAS_chr2-2_0380 folding into m (PAS_chr2-2_0380_folding_m)
   PAS_chr2-2_0380_peptide -> PAS_chr2-2_0380_folding  (mitochondrion)

6081. PAS_chr2-2_0380 Misfolding (PAS_chr2-2_0380_misfold_m)
   PAS_chr2-2_0380_folding -> PAS_chr2-2_0380_misfolding  (mitochondrion)

6082. PAS_chr2-2_0380 Misfolding (PAS_chr2-2_0380_degradation_misfolding_m)
   PAS_chr2-2_0380_misfolding -> PAS_chr2-2_0380_subunit  (mitochondrion)

6083. PAS_chr2-2_0387 folding into n (PAS_chr2-2_0387_folding_n)
   PAS_chr2-2_0387_peptide -> PAS_chr2-2_0387_folding  (nucleus)

6084. PAS_chr2-2_0387 Misfolding (PAS_chr2-2_0387_misfold_n)
   PAS_chr2-2_0387_folding -> PAS_chr2-2_0387_misfolding  (nucleus)

6085. PAS_chr2-2_0387 Misfolding (PAS_chr2-2_0387_degradation_misfolding_n)
   PAS_chr2-2_0387_misfolding -> PAS_chr2-2_0387_subunit  (nucleus)

6086. PAS_chr2-2_0391_degradation_misfolding_c
   PAS_chr2-2_0391_misfolding -> PAS_chr2-2_0391_subunit  (cytoplasm)

6087. r_PAS_chr2-2_0391_subunit_degradation
   599 H2O + 599 ATP + PAS_chr2-2_0391_subunit -> 599 H+ + 599 Phosphate + 12 L-Glutamine + 21 L-Glutamate + 599 ADP + 15 L-Methionine + 30 L-Serine + 41 L-Alanine + 16 L-Aspartate + 43 Glycine + 23 L-Asparagine + 18 L-Arginine + 16 L-Tryptophan + 34 L-Phenylalanine + 9 L-Lysine + 20 L-Tyrosine + 21 L-Threonine + 15 L-Cysteine + 37 L-Leucine + 5 L-Histidine + 40 L-Valine + 13 L-Proline + 33 L-Isoleucine  (cytoplasm)

6088. PAS chr2-2 0391 M8 GLNG Golgi N linked glycosylation I sec Och1p complex (PAS_chr2-2_0391_GLNG_Golgi_N_linked_glycosylation_I_sec_Och1p_complex)
   GDP-D-mannose + PAS_chr2-2_0391_M8 -> GDP + PAS_chr2-2_0391_M8_GNG_G1  (Golgi)

6089. PAS chr2-2 0391 M8 GLNG Golgi N linked glycosylation II sec MPOLI complex (PAS_chr2-2_0391_GLNG_Golgi_N_linked_glycosylation_II_sec_MPOLI_complex)
   1.8 GDP-D-mannose + PAS_chr2-2_0391_M8_GNG_G1 -> 1.8 GDP + PAS_chr2-2_0391_M8_GNG_G2  (Golgi)

6090. PAS chr2-2 0391 M8 GLNG Golgi N linked glycosylation III sec MPoLII complex (PAS_chr2-2_0391_GLNG_Golgi_N_linked_glycosylation_III_sec_MPoLII_complex)
   6 GDP-D-mannose + PAS_chr2-2_0391_M8_GNG_G2 -> 6 GDP + PAS_chr2-2_0391_M8_GNG_G3  (Golgi)

6091. PAS chr2-2 0391 M8 GLNG Golgi N linked glycosylation II sec Mnn2pA complex (PAS_chr2-2_0391_GLNG_Golgi_N_linked_glycosylation_II_sec_Mnn2pA_complex)
   0.2 GDP-D-mannose + PAS_chr2-2_0391_M8_GNG_G3 -> 0.2 GDP + PAS_chr2-2_0391_M8_GNG_G4  (Golgi)

6092. PAS_chr2-2_0391_M8_GNG_G4 Mature (PAS_chr2-2_0391_Mature)
   PAS_chr2-2_0391_M8_GNG_G4 -> PAS_chr2-2_0391_M8_GNG_G4_mature  (Golgi)

6093. PAS chr2-2 0391 M8 GLNG Golgi N linked glycosylation II sec Mnn2pB complex (PAS_chr2-2_0391_GLNG_Golgi_N_linked_glycosylation_II_sec_Mnn2pB_complex)
   0.2 GDP-D-mannose + PAS_chr2-2_0391_M8_GNG_G3 -> 0.2 GDP + PAS_chr2-2_0391_M8_GNG_G4  (Golgi)

6094. PAS chr2-2 0391 M8 GLNG Golgi N linked glycosylation II sec Mnn2pC complex (PAS_chr2-2_0391_GLNG_Golgi_N_linked_glycosylation_II_sec_Mnn2pC_complex)
   0.2 GDP-D-mannose + PAS_chr2-2_0391_M8_GNG_G3 -> 0.2 GDP + PAS_chr2-2_0391_M8_GNG_G4  (Golgi)

6095. PAS_chr2-2_0401 folding into n (PAS_chr2-2_0401_folding_n)
   PAS_chr2-2_0401_peptide -> PAS_chr2-2_0401_folding  (nucleus)

6096. PAS_chr2-2_0401 Misfolding (PAS_chr2-2_0401_misfold_n)
   PAS_chr2-2_0401_folding -> PAS_chr2-2_0401_misfolding  (nucleus)

6097. PAS_chr2-2_0401 Misfolding (PAS_chr2-2_0401_degradation_misfolding_n)
   PAS_chr2-2_0401_misfolding -> PAS_chr2-2_0401_subunit  (nucleus)

6098. PAS_chr2-2_0407 folding into m (PAS_chr2-2_0407_folding_m)
   PAS_chr2-2_0407_peptide -> PAS_chr2-2_0407_folding  (mitochondrion)

6099. PAS_chr2-2_0407 Misfolding (PAS_chr2-2_0407_misfold_m)
   PAS_chr2-2_0407_folding -> PAS_chr2-2_0407_misfolding  (mitochondrion)

6100. PAS_chr2-2_0407 Misfolding (PAS_chr2-2_0407_degradation_misfolding_m)
   PAS_chr2-2_0407_misfolding -> PAS_chr2-2_0407_subunit  (mitochondrion)

6101. PAS_chr2-2_0420 folding into vm (PAS_chr2-2_0420_folding_vm)
   PAS_chr2-2_0420_peptide -> PAS_chr2-2_0420_folding  (vacuolar membrane)

6102. PAS_chr2-2_0420 Misfolding (PAS_chr2-2_0420_misfold_vm)
   PAS_chr2-2_0420_folding -> PAS_chr2-2_0420_misfolding  (vacuolar membrane)

6103. PAS_chr2-2_0420 Misfolding (PAS_chr2-2_0420_degradation_misfolding_vm)
   PAS_chr2-2_0420_misfolding -> PAS_chr2-2_0420_subunit  (vacuolar membrane)

6104. PAS_chr2-2_0431 folding into n (PAS_chr2-2_0431_folding_n)
   PAS_chr2-2_0431_peptide -> PAS_chr2-2_0431_folding  (nucleus)

6105. PAS_chr2-2_0431 Misfolding (PAS_chr2-2_0431_misfold_n)
   PAS_chr2-2_0431_folding -> PAS_chr2-2_0431_misfolding  (nucleus)

6106. PAS_chr2-2_0431 Misfolding (PAS_chr2-2_0431_degradation_misfolding_n)
   PAS_chr2-2_0431_misfolding -> PAS_chr2-2_0431_subunit  (nucleus)

6107. PAS_chr2-2_0434 folding into n (PAS_chr2-2_0434_folding_n)
   PAS_chr2-2_0434_peptide -> PAS_chr2-2_0434_folding  (nucleus)

6108. PAS_chr2-2_0434 Misfolding (PAS_chr2-2_0434_misfold_n)
   PAS_chr2-2_0434_folding -> PAS_chr2-2_0434_misfolding  (nucleus)

6109. PAS_chr2-2_0434 Misfolding (PAS_chr2-2_0434_degradation_misfolding_n)
   PAS_chr2-2_0434_misfolding -> PAS_chr2-2_0434_subunit  (nucleus)

6110. PAS_chr2-2_0462 folding into m (PAS_chr2-2_0462_folding_m)
   PAS_chr2-2_0462_peptide -> PAS_chr2-2_0462_folding  (mitochondrion)